# Sulfur cycle - Staphylococcus lutrae
KEGG pathway slz01320
Organism: Staphylococcus lutrae (Prokaryotes > Bacteria > Bacilli > Staphylococcus)
Genes are placed on KEGG's reference pathway by orthology. The organism may not use every step.
Class: Pathway map

Reactions
Hydrogen sulfide => L-Cysteine. O-Acetyl-L-serine + Hydrogen sulfide <=> L-Cysteine + Acetate (R00897, EC 2.5.1.47). Catalysed by cysteine synthase: B5P37_06865.

Other genes on the map
B5P37_05045: DoxX family protein [K16937; EC 1.8.5.2]
B5P37_05415: DoxX family protein [K16937; EC 1.8.5.2]

Modules complete in this genome
Cysteine biosynthesis, serine => cysteine (M00021)
